162156.0 (lanl/friendlyNets): ubiquinol-8 biosynthesis (eukaryotic)
Organism: uncultured Bacteroides sp.
3 reactions.
The model file names no subsystems; reactions are grouped by the subsystem or pathway that their identifiers have in BiGG, VMH, KEGG or MetaCyc, so a group may be only a fragment of its pathway.

- NADPH + O2 + H+ + 3-Octaprenyl-4-hydroxybenzoate -> 3,4-dihydroxy-5-all-trans-octaprenylbenzoate + H2O + NADP in the cytosol. RXN-9277 (EC 1.14.13.-), no gene assigned.
- S-Adenosyl-L-methionine + 3,4-dihydroxy-5-all-trans-octaprenylbenzoate -> S-Adenosyl-homocysteine + H+ + 3-(3,7,11,15,19,23-octamethyltetracosa-2,6,10,14,18,22-hexaenyl) -4-hydroxy-5-methoxy-benzoic acid in the cytosol. 3-octaprenyl-4,5-dihydroxybenzoate methyltransferase (EC 2.1.1.114), no gene assigned.
- 3-(3,7,11,15,19,23-octamethyltetracosa-2,6,10,14,18,22-hexaenyl) -4-hydroxy-5-methoxy-benzoic acid + H+ -> CO2 + 2-Octaprenyl-6-methoxyphenol in the cytosol. RXN-9283 (EC 4.1.1.-), no gene assigned.